One subsystem of EMBL GEMs Acinetobacter johnsonii XBB1, a genome-scale metabolic model of Acinetobacter johnsonii XBB1: 5 reactions and 3 genes.
The model file names no subsystems; reactions are grouped by the subsystem or pathway that their identifiers have in BiGG, VMH, KEGG or MetaCyc, so a group may be only a fragment of its pathway.

reaction | equation | compartment | EC | gene rule | PMID
4-(2-Aminoethyl)-1,2-benzenediol:oxygen oxidoreductase(deaminating)(flavin-containing) | Dopamine + H2O + O2 → 3,4-Dihydroxyphenylacetaldehyde + Hydrogen peroxide + Ammonium | periplasm | 1.4.99.4 | - | -
Carboxylic acid dissociation | CO2 + H2O ⇌ Carbonic acid | cytosol | - | WP_004981036.1 | -
Nitric oxide dioxygenase | Nicotinamide adenine dinucleotide - reduced + 2 Nitric oxide + 2 O2 → H+ + Nicotinamide adenine dinucleotide + 2 Nitrate | cytosol | 1.14.12.17 | WP_010327596.1 | -
Ferredoxin-nitrate reductase | 2 H+ + Nitrate + 2 Reduced ferredoxin → H2O + Nitrite + 2 Oxidized ferredoxin | cytosol | 1.7.7.2 | WP_010327079.1 | -
Nitric oxide dioxygenase | Nicotinamide adenine dinucleotide phosphate - reduced + 2 Nitric oxide + 2 O2 → H+ + Nicotinamide adenine dinucleotide phosphate + 2 Nitrate | cytosol | 1.14.12.17 | WP_010327596.1 | -

Genes: WP_004981036.1, WP_010327079.1, WP_010327596.1

Subsystem: Nitrogen metabolism